One subsystem of AGORA2 Escherichia coli APEC O78, a genome-scale metabolic model of Escherichia coli APEC O78, version 2.01: 28 reactions and 18 genes.

1. oxidoreductase, EC 1.14.13.-
   2-Octaprenyl-3-methyl-6-methoxy-1,4-benzoquinone + NADPH + O2 → H2O + NADP+ + 2-Octaprenyl-3-methyl-5-hydroxy-6-methoxy-1,4-benzoquinone  (cytosol)
   Genes: 1274814.3.1415_16.peg
   MetaNetX MNXR60025

2. 3-demethylubiquinone-9 3-o-methyltransferase, EC 2.1.1.64
   S-Adenosyl-L-methionine + 2-Octaprenyl-3-methyl-5-hydroxy-6-methoxy-1,4-benzoquinone ⇌ S-Adenosyl-L-homocysteine + Ubiquinone-8  (cytosol)
   Genes: 1274814.3.3069_11.peg or 1274814.3.3069_11.peg or 1274814.3.532_11.peg or 1274814.3.532_11.peg
   MetaNetX MNXR85363

3. S-adenosylmethione,2-demthylmenaquinone methyltransferase (menaquinone 7)
   S-Adenosyl-L-homocysteine + Menaquinol 7 + NADP+ → 2-Demethylmenaquinone 7 + S-Adenosyl-L-methionine + NADPH  (cytosol)
   MetaNetX MNXR93929

4. 1,4-dihydroxy-2-naphthoate polyprenyltransferase, EC 2.5.1.74
   2-Demethylmenaquinone 7 + CO2 + NADH + Diphosphate → 1,4-Dihydroxy-2-naphthoate + all-trans-Heptaprenyl diphosphate + NAD+  (cytosol)
   MetaNetX MNXR79883

5. 1,4-dihydroxy-2-naphthoate octaprenyltransferase
   1,4-Dihydroxy-2-naphthoate + all-trans-Octaprenyl diphosphate → 2-Demethylmenaquinone 8 + CO2 + H+ + Diphosphate  (cytosol)
   Genes: 1274814.3.82.peg

6. S-adenosylmethione:2-demthylmenaquinone methyltransferase (menaquinone 8)
   2-Demethylmenaquinone 8 + S-Adenosyl-L-methionine ⇌ S-Adenosyl-L-homocysteine + H+ + Menaquinone 8  (cytosol)
   Genes: 1274814.3.4707.peg
   MetaNetX MNXR68360

7. 1,4-dihydroxy-2-naphthoate octaprenyltransferase, EC 2.5.1.74
   1,4-Dihydroxy-2-naphthoate + H+ + all-trans-Octaprenyl diphosphate → 2-Demethylmenaquinol 8 + CO2 + Diphosphate  (cytosol)
   MetaNetX MNXR55224

8. S-adenosylmethione:2-demthylmenaquinole methyltransferase (menaquinone 8), EC 2.1.1.163
   2-Demethylmenaquinol 8 + S-Adenosyl-L-methionine → S-Adenosyl-L-homocysteine + H+ + Menaquinol 8  (cytosol)
   MetaNetX MNXR710

9. 3-Dimethylubiquinonol 3-methyltransferase, EC 2.1.1.64
   2-Octaprenyl-3-methyl-5-hydroxy-6-methoxy-1,4-benzoquinol + S-Adenosyl-L-methionine → S-Adenosyl-L-homocysteine + H+ + Ubiquinol-8  (cytosol)
   MetaNetX MNXR1632

10. 2-octaprenyl-6-hydroxyphenol methylase, EC 2.1.1.222, 2.1.1.64
   2-Octaprenyl-6-hydroxyphenol + S-Adenosyl-L-methionine → 2-Octaprenyl-6-methoxyphenol + S-Adenosyl-L-homocysteine + H+  (cytosol)
   Genes: 1274814.3.3069_11.peg or 1274814.3.3069_11.peg or 1274814.3.532_11.peg or 1274814.3.532_11.peg
   MetaNetX MNXR3953

11. 2-octaprenyl-6-methoxyphenol hydroxylase, EC 1.14.13.-
   2-Octaprenyl-6-methoxyphenol + O2 → 2-Octaprenyl-6-methoxy-1,4-benzoquinone + H2O  (cytosol)
   Genes: 1274814.3.3733.peg
   MetaNetX MNXR80794

12. 2-octaprenyl-6-methoxyphenol hydroxylase (anaerobic), EC 1.14.13.-
   2-Octaprenyl-6-methoxyphenol + 2 ATP + 3 H2O + NAD+ → 2-Octaprenyl-6-methoxy-1,4-benzoquinol + 2 ADP + 3 H+ + NADH + 2 phosphate  (cytosol)

13. 2-Octaprenyl-6-methoxy-benzoquinol methylase, EC 2.1.1.201
   2-Octaprenyl-6-methoxy-1,4-benzoquinol + S-Adenosyl-L-methionine → 2-Octaprenyl-3-methyl-6-methoxy- 1,4-benzoquinol + S-Adenosyl-L-homocysteine + H+  (cytosol)
   MetaNetX MNXR69584

14. 2-Octaprenyl-3-methyl-6-methoxy-1,4-benzoquinol hydroxylase (anaerobic), EC 1.14.13.-
   2-Octaprenyl-3-methyl-6-methoxy- 1,4-benzoquinol + 2 ATP + 3 H2O + NAD+ → 2-Octaprenyl-3-methyl-5-hydroxy-6-methoxy-1,4-benzoquinol + 2 ADP + 3 H+ + NADH + 2 phosphate  (cytosol)
   MetaNetX MNXR69587

15. Chorismate pyruvate lyase, EC 4.1.3.40
   chorismate → 4-hydroxybenzoate + Pyruvate  (cytosol)
   Genes: 1274814.3.207_1.peg
   MetaNetX MNXR1161

16. Hydroxybenzoate octaprenyltransferase, EC 2.5.1.39
   4-hydroxybenzoate + all-trans-Octaprenyl diphosphate → 3-Octaprenyl-4-hydroxybenzoate + Diphosphate  (cytosol)
   Genes: 1274814.3.208_4.peg
   MetaNetX MNXR55621

17. Octaprenyl-hydroxybenzoate decarboxylase, EC 4.1.1.-
   3-Octaprenyl-4-hydroxybenzoate + H+ → 2-Octaprenylphenol + CO2  (cytosol)
   Genes: 1274814.3.4715_6.peg
   MetaNetX MNXR3978

18. R04987, EC 1.14.13.-
   2-Octaprenylphenol + H+ + NADPH + O2 → 2-Octaprenyl-6-hydroxyphenol + H2O + NADP+  (cytosol)
   Genes: 1274814.3.3732.peg
   MetaNetX MNXR15867

19. 2-Octaprenylphenol hydroxylase (anaerobic)
   2-Octaprenylphenol + 2 ATP + 3 H2O + NAD+ → 2-Octaprenyl-6-hydroxyphenol + 2 ADP + 3 H+ + NADH + 2 phosphate  (cytosol)
   MetaNetX MNXR3981

20. 2 succinyl 6 hydroxy 2 4 cyclohexadiene 1 carboxylate synthase, EC 4.2.99.20, 2.2.1.9
   2-Oxoglutarate + H+ + Isochorismate ⇌ 2-Succinyl-6-hydroxy-2,4-cyclohexadiene-1-carboxylate + CO2 + Pyruvate  (cytosol)
   MetaNetX MNXR27537

21. O-succinylbenzoate-CoA synthase, EC 4.2.1.-
   2-Succinyl-6-hydroxy-2,4-cyclohexadiene-1-carboxylate → H2O + o-Succinylbenzoate  (cytosol)
   Genes: 1274814.3.3098.peg
   MetaNetX MNXR4945

22. o-succinylbenzoate-CoA ligase, EC 6.2.1.26
   ATP + CoA + o-Succinylbenzoate → AMP + Diphosphate + O-Succinylbenzoyl-CoA  (cytosol)
   Genes: 1274814.3.3097.peg
   MetaNetX MNXR4944

23. 1,4-dihydroxy-2-naphthoyl-CoA synthase
   H+ + O-Succinylbenzoyl-CoA → 1,4-Dihydroxy-2-naphthoyl-CoA + H2O  (cytosol)
   Genes: APECO78_RS15770

24. 1,4-dihydroxy-2-naphthoyl-CoA hydrolase
   1,4-Dihydroxy-2-naphthoyl-CoA + H2O → CoA + 1,4-Dihydroxy-2-naphthoate + H+  (cytosol)
   Genes: 1274814.3.2511.peg

25. naphthoate synthase, EC 4.1.3.36
   O-Succinylbenzoyl-CoA → CoA + 1,4-Dihydroxy-2-naphthoate  (cytosol)
   Genes: 1274814.3.3099.peg
   MetaNetX MNXR3857

26. isochorismate synthase, EC 5.4.99.6
   chorismate ⇌ Isochorismate  (cytosol)
   Genes: 1274814.3.3102.peg
   MetaNetX MNXR3070

27. 2-succinyl-5-enolpyruvyl-6-hydroxy-3-cyclohexene-1-carboxylic-acid synthase, EC 2.2.1.9
   2-Oxoglutarate + H+ + Isochorismate → 2-Succinyl-5-enolpyruvyl-6-hydroxy-3-cyclohexene-1-carboxylate + CO2  (cytosol)
   Genes: 1274814.3.3101.peg
   MetaNetX MNXR57284

28. 2-succinyl-6-hydroxy-2,4-cyclohexadiene-1-carboxylate synthase, EC 4.2.99.20
   2-Succinyl-5-enolpyruvyl-6-hydroxy-3-cyclohexene-1-carboxylate → 2-Succinyl-6-hydroxy-2,4-cyclohexadiene-1-carboxylate + Pyruvate  (cytosol)
   Genes: 1274814.3.3100.peg
   MetaNetX MNXR57288

Genes: 1274814.3.1415_16.peg, 1274814.3.3733.peg, 1274814.3.4707.peg, 1274814.3.207_1.peg, 1274814.3.82.peg, APECO78_RS15770, 1274814.3.3069_11.peg, 1274814.3.532_11.peg, 1274814.3.208_4.peg, 1274814.3.3102.peg, 1274814.3.2511.peg, 1274814.3.3732.peg, 1274814.3.3099.peg, 1274814.3.4715_6.peg, 1274814.3.3101.peg, 1274814.3.3100.peg, 1274814.3.3097.peg, 1274814.3.3098.peg

Subsystem: Ubiquinone and other terpenoid-quinone biosynthesis